A KEGG organism pathway
Organism: Gordonia sp. PS3 (Prokaryotes > Bacteria > Actinomycetota > Gordonia)
The steps and any description are KEGG's general ones. This genome's genes are matched to them by orthology.
Only part of this genome's gene assignments is listed here.

Reactions
* 2-Hydroxy-2,4-pentadienoate => 4-Hydroxy-2-oxopentanoate. 2-Hydroxy-2,4-pentadienoate + H2O <=> 4-Hydroxy-2-oxopentanoate (R02601, EC 4.2.1.80). Catalysed by 2-keto-4-pentenoate hydratase: ACE11G_07505.
* 4-Hydroxy-2-oxopentanoate => Pyruvate + Acetaldehyde. Acetaldehyde + Pyruvate <=> 4-Hydroxy-2-oxopentanoate (R00750, EC 4.1.3.39). Catalysed by 4-hydroxy 2-oxovalerate aldolase: dmpG (ACE11G_07515).
* Acetaldehyde => Acetyl-CoA. Acetaldehyde + CoA + NAD+ <=> Acetyl-CoA + NADH + H+ (R00228, EC 1.2.1.10). Catalysed by acetaldehyde dehydrogenase: ACE11G_07510.
* 2-Hydroxymuconate <=> gamma-Oxalocrotonate (R03966, EC 5.3.2.6). Catalysed by 4-oxalocrotonate tautomerase: ACE11G_07320.
* gamma-Oxalocrotonate => 2-Hydroxy-2,4-pentadienoate. gamma-Oxalocrotonate <=> 2-Hydroxy-2,4-pentadienoate + CO2 (R02602, EC 4.1.1.77). Catalysed by 2-oxo-3-hexenedioate decarboxylase: ACE11G_07475.

This pathway is Dioxin degradation - Gordonia sp. PS3.
KEGG pathway gop00621
Class: Metabolism > Xenobiotics biodegradation and metabolism
